A KEGG organism pathway
Organism: Bacillus sp. V3 (Prokaryotes > Bacteria > Bacilli > Bacillus)
Derived from the reference map by orthology, which does not show that the pathway is active here.
Only part of this genome's gene assignments is listed here.

Genes
- rplA (I7V34_17295): large subunit ribosomal protein L1 [K02863]
- rplK (I7V34_17290): large subunit ribosomal protein L11 [K02867]
- rplN (I7V34_17405): large subunit ribosomal protein L14 [K02874]
- rplO (I7V34_17450): large subunit ribosomal protein L15 [K02876]
- rplP (I7V34_17390): large subunit ribosomal protein L16 [K02878]
- rplQ (I7V34_17500): large subunit ribosomal protein L17 [K02879]
- rplR (I7V34_17435): large subunit ribosomal protein L18 [K02881]
- rplT (I7V34_11155): large subunit ribosomal protein L20 [K02887]
- rplU (I7V34_10690): large subunit ribosomal protein L21 [K02888]
- rplV (I7V34_17380): large subunit ribosomal protein L22 [K02890]
- rplW (I7V34_17365): large subunit ribosomal protein L23 [K02892]
- rplX (I7V34_17410): large subunit ribosomal protein L24 [K02895]
- rpmA (I7V34_10680): large subunit ribosomal protein L27 [K02899]
- rpmC (I7V34_17395): large subunit ribosomal protein L29 [K02904]
- rplC (I7V34_17355): large subunit ribosomal protein L3 [K02906]
- rpmD (I7V34_17445): large subunit ribosomal protein L30 [K02907]
- rpmF (I7V34_03335): large subunit ribosomal protein L32 [K02911]
- rpmG (I7V34_09810): large subunit ribosomal protein L33 [K02913]
- rpmG (I7V34_17275): large subunit ribosomal protein L33 [K02913]
- rpmH (I7V34_16620): large subunit ribosomal protein L34 [K02914]
- rpmI (I7V34_11160): large subunit ribosomal protein L35 [K02916]
- rpmJ (I7V34_17480): large subunit ribosomal protein L36 [K02919]
- rplE (I7V34_17415): large subunit ribosomal protein L5 [K02931]
- rplL (I7V34_17305): large subunit ribosomal protein L7/L12 [K02935]
- rplI (I7V34_16505): large subunit ribosomal protein L9 [K02939]
- rpsA (I7V34_08935): small subunit ribosomal protein S1 [K02945]
- rpsK (I7V34_17490): small subunit ribosomal protein S11 [K02948]
- rpsL (I7V34_17330): small subunit ribosomal protein S12 [K02950]
- rpsM (I7V34_17485): small subunit ribosomal protein S13 [K02952]
- rpsO (I7V34_04105): small subunit ribosomal protein S15 [K02956]
- rpsP (I7V34_03750): small subunit ribosomal protein S16 [K02959]
- rpsQ (I7V34_17400): small subunit ribosomal protein S17 [K02961]
- rpsR (I7V34_16525): small subunit ribosomal protein S18 [K02963]
- rpsS (I7V34_17375): small subunit ribosomal protein S19 [K02965]
- rpsB (I7V34_04010): small subunit ribosomal protein S2 [K02967]
- rpsU (I7V34_10095): small subunit ribosomal protein S21 [K02970]
- rpsC (I7V34_17385): small subunit ribosomal protein S3 [K02982]
- rpsD (I7V34_11495): small subunit ribosomal protein S4 [K02986]
- rpsE (I7V34_17440): small subunit ribosomal protein S5 [K02988]
- rpsG (I7V34_17335): small subunit ribosomal protein S7 [K02992]
- rpsH (I7V34_17425): small subunit ribosomal protein S8 [K02994]
- rpsI (I7V34_17530): small subunit ribosomal protein S9 [K02996]

The pathway described above: Ribosome - Bacillus sp. V3
KEGG pathway bacv03010
Class: Genetic Information Processing > Translation
